# Cardiolipin Biosynthesis CL(8:0/i-14:0/a-15:0/i-16:0) (SMP0386940)

Organism: Homo sapiens
Category: Metabolite Pathway / Metabolic

## Description
Cardiolipin (CL) is an important component of the inner mitochondrial membrane where it constitutes about 20% of the total lipid composition. It is essential for the optimal function of numerous enzymes that are involved in mitochondrial energy metabolism (Wikipedia). Cardiolipin biosynthesis occurs mainly in the mitochondria, but there also exists an alternative synthesis route for CDP-diacylglycerol that takes place in the endoplasmic reticulum. This second route may supplement this pathway. All membrane-localized enzymes are coloured dark green in the image. First, dihydroxyacetone phosphate (or glycerone phosphate) from glycolysis is used by the cytosolic enzyme glycerol-3-phosphate dehydrogenase [NAD(+)] to synthesize sn-glycerol 3-phosphate. Second, the mitochondrial outer membrane enzyme glycerol-3-phosphate acyltransferase esterifies an acyl-group to the sn-1 position of sn-glycerol 3-phosphate to form 1-acyl-sn-glycerol 3-phosphate (lysophosphatidic acid or LPA). Third, the enzyme 1-acyl-sn-glycerol-3-phosphate acyltransferase converts LPA into phosphatidic acid (PA or 1,2-diacyl-sn-glycerol 3-phosphate) by esterifying an acyl-group to the sn-2 position of the glycerol backbone. PA is then transferred to the inner mitochondrial membrane to continue cardiolipin synthesis. Fourth, magnesium-dependent phosphatidate cytidylyltransferase catalyzes the conversion of PA into CDP-diacylglycerol. Fifth, CDP-diacylglycerol--glycerol-3-phosphate 3-phosphatidyltransferase synthesizes phosphatidylglycerophosphate (PGP). Sixth, phosphatidylglycerophosphatase and protein-tyrosine phosphatase dephosphorylates PGP to form phosphatidylglycerol (PG). Last, cardiolipin synthase catalyzes the synthesis of cardiolipin by transferring a phosphatidyl group from a second CDP-diacylglycerol to PG. It requires a divalent metal cation cofactor.

## Reactions among these elements
1. Dihydroxyacetone phosphate + NADH => Glycerol 3-phosphate + NAD; catalysed by Glycerol-3-phosphate dehydrogenase [NAD(+)], cytoplasmic (GPD1)
2. Octanoyl-CoA + Glycerol 3-phosphate => Coenzyme A + LysoPA(8:0/0:0); catalysed by Glycerol-3-phosphate acyltransferase (GPAM)
3. LysoPA(8:0/0:0) + Isotetradecanoyl-CoA => Coenzyme A + PA(8:0/i-14:0); catalysed by 1-Acyl-sn-glycerol-3-phosphate acyltransferase epsilon

## Proteins
Glycerol-3-phosphate dehydrogenase [NAD(+)], cytoplasmic (GPD1, P21695); 1-Acyl-sn-glycerol-3-phosphate acyltransferase epsilon (AGPAT5, Q9NUQ2); Phosphatidate cytidylyltransferase 2 (CDS2, O95674); CDP-diacylglycerol--glycerol-3-phosphate 3-phosphatidyltransferase, mitochondrial (PGS1, Q32NB8); Phosphatidylglycerophosphatase and protein-tyrosine phosphatase 1 (PTPMT1, Q8WUK0); Cardiolipin synthase (CRLS1, Q9UJA2); Glycerol-3-phosphate acyltransferase

## Genes in the diagram
GPAM

## Metabolites
CDP-DG(a-15:0/i-16:0); Coenzyme A; Cytidine monophosphate; Cytidine triphosphate; Dihydroxyacetone phosphate; Glycerol 3-phosphate; Hydrogen Ion; Isotetradecanoyl-CoA; LysoPA(8:0/0:0); NAD; NADH; Octanoyl-CoA; PA(8:0/i-14:0); PG(16:0/16:0); Phosphate; Pyrophosphate; Water

## References
PMID 16678169, PMID 21173190, PMID 22409430, PMID 16460752, PMID 24549054, PMID 7772607, PMID 14702039, PMID 17974005